A KEGG organism pathway
Organism: Corynebacterium pseudotuberculosis Cp162 (Prokaryotes > Bacteria > Actinomycetota > Corynebacterium)
The steps and any description are KEGG's general ones. This genome's genes are matched to them by orthology.

## Reaction sequence 1
(1) 3-Methyl-2-oxobutanoic acid + Acetyl-CoA => alpha-Isopropylmalate. alpha-Isopropylmalate + CoA <=> Acetyl-CoA + 3-Methyl-2-oxobutanoic acid + H2O (R01213, EC 2.3.3.13). Catalysed by 2-isopropylmalate synthase: leuA (CP162_00945).
(2) alpha-Isopropylmalate <=> (2R,3S)-3-Isopropylmalate. alpha-Isopropylmalate <=> 2-Isopropylmaleate + H2O (R03968, EC 4.2.1.33). Catalysed by 3-isopropylmalate/(R)-2-methylmalate dehydratase large subunit: leuC (CP162_06535); 3-isopropylmalate/(R)-2-methylmalate dehydratase small subunit: leuD (CP162_06530). Then: (2R,3S)-3-Isopropylmalate <=> 2-Isopropylmaleate + H2O (R04001, EC 4.2.1.33). Catalysed by 3-isopropylmalate/(R)-2-methylmalate dehydratase large subunit: leuC; 3-isopropylmalate/(R)-2-methylmalate dehydratase small subunit: leuD.
(3) (2R,3S)-3-Isopropylmalate => 4-Methyl-2-oxopentanoate. (2R,3S)-3-Isopropylmalate + NAD+ <=> (2S)-2-Isopropyl-3-oxosuccinate + NADH + H+ (R04426, EC 1.1.1.85). Catalysed by 3-isopropylmalate dehydrogenase: CP162_06610. Then: 4-Methyl-2-oxopentanoate + CO2 <=> (2S)-2-Isopropyl-3-oxosuccinate (R01652). Non-enzymatic.

## Reaction sequence 2
(1) Pyruvate => (S)-2-Acetolactate. (S)-2-Acetolactate + CO2 <=> 2 Pyruvate (R00226, EC 2.2.1.6). Catalysed by acetolactate synthase I/III small subunit: ilvN (CP162_06640).
(2) (S)-2-Acetolactate <=> 3-Hydroxy-3-methyl-2-oxobutanoic acid (R05071, EC 1.1.1.86). Catalysed by ketol-acid reductoisomerase: ilvC (CP162_06635).
(3) 3-Hydroxy-3-methyl-2-oxobutanoic acid <=> (R)-2,3-Dihydroxy-3-methylbutanoate. (R)-2,3-Dihydroxy-3-methylbutanoate + NADP+ <=> 3-Hydroxy-3-methyl-2-oxobutanoic acid + NADPH + H+ (R04440, EC 1.1.1.86). Catalysed by ketol-acid reductoisomerase: ilvC.
  Alternative to steps 2-3: (S)-2-Acetolactate => (R)-2,3-Dihydroxy-3-methylbutanoate. (R)-2,3-Dihydroxy-3-methylbutanoate + NADP+ <=> (S)-2-Acetolactate + NADPH + H+ (R04439, EC 1.1.1.86). Catalysed by ketol-acid reductoisomerase: ilvC.
(4) (R)-2,3-Dihydroxy-3-methylbutanoate => 3-Methyl-2-oxobutanoic acid. (R)-2,3-Dihydroxy-3-methylbutanoate <=> 3-Methyl-2-oxobutanoic acid + H2O (R04441, EC 4.2.1.9). Catalysed by dihydroxy-acid dehydratase: ilvD (CP162_06660).
(5) 3-Methyl-2-oxobutanoic acid => L-Valine. L-Valine + 2-Oxoglutarate <=> 3-Methyl-2-oxobutanoic acid + L-Glutamate (R01214, EC 2.6.1.42). Catalysed by branched-chain amino acid aminotransferase: CP162_03900.
(6) New starting compound: 2-Oxobutanoate => (S)-2-Aceto-2-hydroxybutanoate. Pyruvate + 2-Oxobutanoate <=> (S)-2-Aceto-2-hydroxybutanoate + CO2 (R08648, EC 2.2.1.6). Catalysed by acetolactate synthase I/III small subunit: ilvN.
(7) (S)-2-Aceto-2-hydroxybutanoate <=> (R)-3-Hydroxy-3-methyl-2-oxopentanoate (R05069, EC 1.1.1.86). Catalysed by ketol-acid reductoisomerase: ilvC.
(8) (R)-3-Hydroxy-3-methyl-2-oxopentanoate <=> (R)-2,3-Dihydroxy-3-methylpentanoate. (R)-2,3-Dihydroxy-3-methylpentanoate + NADP+ <=> (R)-3-Hydroxy-3-methyl-2-oxopentanoate + NADPH + H+ (R05068, EC 1.1.1.86). Catalysed by ketol-acid reductoisomerase: ilvC.
(9) (R)-2,3-Dihydroxy-3-methylpentanoate => (S)-3-Methyl-2-oxopentanoic acid. (R)-2,3-Dihydroxy-3-methylpentanoate <=> (S)-3-Methyl-2-oxopentanoic acid + H2O (R05070, EC 4.2.1.9). Catalysed by dihydroxy-acid dehydratase: ilvD.
(10) (S)-3-Methyl-2-oxopentanoic acid => L-Isoleucine. L-Isoleucine + 2-Oxoglutarate <=> (S)-3-Methyl-2-oxopentanoic acid + L-Glutamate (R02199, EC 2.6.1.42). Catalysed by branched-chain amino acid aminotransferase: CP162_03900.

## Reaction sequence 3 (genes listed for only part of it)
(1) Pyruvate => (R)-2-Methylmalate. Reaction R07399. No gene is listed for this step.
(2) (R)-2-Methylmalate => 2-Methylmaleate. (R)-2-Methylmalate <=> 2-Methylmaleate + H2O (R03896, EC 4.2.1.35). Catalysed by 3-isopropylmalate/(R)-2-methylmalate dehydratase large subunit: leuC; 3-isopropylmalate/(R)-2-methylmalate dehydratase small subunit: leuD.
(3) 2-Methylmaleate => D-erythro-3-Methylmalate. 2-Methylmaleate + H2O <=> D-erythro-3-Methylmalate (R03898, EC 4.2.1.35). Catalysed by 3-isopropylmalate/(R)-2-methylmalate dehydratase large subunit: leuC; 3-isopropylmalate/(R)-2-methylmalate dehydratase small subunit: leuD.
(4) D-erythro-3-Methylmalate => 2-Oxobutanoate. 2-Oxobutanoate + CO2 + NADH + H+ <=> D-erythro-3-Methylmalate + NAD+ (R00994, EC 1.1.1.85). Catalysed by 3-isopropylmalate dehydrogenase: CP162_06610.

## Further reactions
  3-Methyl-2-oxobutanoic acid <=> L-Valine. L-Valine + Pyruvate <=> 3-Methyl-2-oxobutanoic acid + L-Alanine (R01215, EC 2.6.1.66). Catalysed by alanine-synthesizing transaminase: CP162_09935.
  L-Leucine <=> 4-Methyl-2-oxopentanoate. L-Leucine + 2-Oxoglutarate <=> 4-Methyl-2-oxopentanoate + L-Glutamate (R01090, EC 2.6.1.42). Catalysed by branched-chain amino acid aminotransferase: CP162_03900.

Name of this pathway: Valine, leucine and isoleucine biosynthesis - Corynebacterium pseudotuberculosis Cp162
KEGG pathway cou00290
Class: Metabolism > Amino acid metabolism

## Modules complete in this genome
  Leucine biosynthesis, 2-oxoisovalerate => 2-oxoisocaproate (M00432)
